Glycerophospholipid metabolism in Escherichia coli O157 str NCCP15738 (part 2 of 2)
Subsystem of AGORA2 Escherichia coli O157 str NCCP15738, a genome-scale metabolic model of Escherichia coli O157 str NCCP15738, version 2.01. It holds 191 reactions and 27 genes.

reaction | equation | compartment | EC | gene rule | PMID
PGPPAI17: anteisoheptadecanoyl-Phosphatidylglycerophosphate phosphohydrolase | H2O + Phosphatidylglycerophosphate (14-methyl-hexadecanoyl, anteiso-C17) => Phosphatidylglycerol (14-methyl-hexadecanoyl, anteiso-C17) + phosphate | cytosol | 3.1.3.27 | D834_RS0107600 or D834_RS0102500 | -
PSSAAI17: anteisoheptadecanoyl-CDPdiacylglycerol-serine O-phosphatidyltransferase | CDP-1,2-dianteisoheptadecanoylglycerol (14-methyl-hexadecanoyl, anteiso-C17) + L-serine => CMP + H+ + Phosphatidylserine (14-methyl-hexadecanoyl, anteiso-C17) | cytosol | 2.7.8.8 | D834_RS0104375 | -
PSDAI17: anteisoheptadecanoyl-phosphatidylserine decarboxylase | H+ + Phosphatidylserine (14-methyl-hexadecanoyl, anteiso-C17) => CO2 + Phosphatidylethanolamine (14-methyl-hexadecanoyl, anteiso-C17) | cytosol | 4.1.1.65 | D834_RS0121415 | -
G3PATI14: isotetradecanoyl-glycerol-3-phosphate O-acyltransferase | Glycerol 3-phosphate + H+ + fa1coa,Iso-C14:0 CoA Isotetradecanoyl-CoA => 1-isotetradecanoyl-sn-glycerol 3-phosphate (12-methyl-tridecanoyl, iso-C14) + CoA | cytosol | 2.3.1.15 | D834_RS0115455 or (D834_RS0116470 and D834_RS0114380) | -
ACOAAGPATI14: isotetradecanoyl-1-acylglycerol-3-phosphate O-acyltransferase | 1-isotetradecanoyl-sn-glycerol 3-phosphate (12-methyl-tridecanoyl, iso-C14) + fa1coa,Iso-C14:0 CoA Isotetradecanoyl-CoA => CoA + H+ + 1,2-diisotetradecanoyl-sn-glycerol 3-phosphate (12-methyl-tridecanoyl, iso-C14) | cytosol | 2.3.1.51 | D834_RS0114575 | -
DASYNI14: isotetradecanoyl-phosphatidate cytidylyltransferase | CTP + H+ + 1,2-diisotetradecanoyl-sn-glycerol 3-phosphate (12-methyl-tridecanoyl, iso-C14) => CDP-1,2-diisotetradecanoylglycerol (12-methyl-tridecanoyl, iso-C14) + Diphosphate | cytosol | 2.7.7.41 | D834_RS0105615 | -
PGSAI14: isotetradecanoyl-CDPdiacylglycerolsn-glycerol-3-phosphate 3-phosphatidyltransferase | CDP-1,2-diisotetradecanoylglycerol (12-methyl-tridecanoyl, iso-C14) + Glycerol 3-phosphate => CMP + H+ + Phosphatidylglycerophosphate (12-methyltridecanoyl, iso-C14) | cytosol | 2.7.8.5 | D834_RS0113345 | -
PGPPI14: isotetradecanoyl-Phosphatidylglycerophosphate phosphohydrolase | H2O + Phosphatidylglycerophosphate (12-methyltridecanoyl, iso-C14) => Phosphatidylglycerol (12-methyltridecanoyl, iso-C14) + phosphate | cytosol | 3.1.3.27 | D834_RS0107600 or D834_RS0102500 | -
PSSAI14: isotetradecanoyl-CDPdiacylglycerol-serine O-phosphatidyltransferase | CDP-1,2-diisotetradecanoylglycerol (12-methyl-tridecanoyl, iso-C14) + L-serine => CMP + H+ + Phosphatidylserine (12-methyl-tridecanoyl, iso-C14) | cytosol | 2.7.8.8 | D834_RS0104375 | -
PSDI14: isotetradecanoyl-phosphatidylserine decarboxylase | H+ + Phosphatidylserine (12-methyl-tridecanoyl, iso-C14) => CO2 + Phosphatidylethanolamine (12-methyl-tridecanoyl, iso-C14) | cytosol | 4.1.1.65 | D834_RS0121415 | -
G3PATI15: isopentadecanoyl-glycerol-3-phosphate O-acyltransferase | Glycerol 3-phosphate + H+ + fa3coa,Iso-C15:0 CoA Isopentadecanoyl-CoA => 1-isopentadecanoyl-sn-glycerol 3-phosphate (13-methyl-tetradecanoyl, iso-C15) + CoA | cytosol | 2.3.1.15 | D834_RS0115455 or (D834_RS0116470 and D834_RS0114380) | -
ACOAAGPATI15: isopentadecanoyl-1-acylglycerol-3-phosphate O-acyltransferase | 1-isopentadecanoyl-sn-glycerol 3-phosphate (13-methyl-tetradecanoyl, iso-C15) + fa3coa,Iso-C15:0 CoA Isopentadecanoyl-CoA => CoA + H+ + 1,2-diisopentadecanoyl-sn-glycerol 3-phosphate (13-methyl-tetradecanoyl, iso-C15) | cytosol | 2.3.1.51 | D834_RS0114575 | -
DASYNI15: isopentadecanoyl-phosphatidate cytidylyltransferase | CTP + H+ + 1,2-diisopentadecanoyl-sn-glycerol 3-phosphate (13-methyl-tetradecanoyl, iso-C15) => CDP-1,2-diisopentadecanoylglycerol (13-methyl-tetradecanoyl, iso-C15) + Diphosphate | cytosol | 2.7.7.41 | D834_RS0105615 | -
PGSAI15: isopentadecanoyl-CDPdiacylglycerolsn-glycerol-3-phosphate 3-phosphatidyltransferase | CDP-1,2-diisopentadecanoylglycerol (13-methyl-tetradecanoyl, iso-C15) + Glycerol 3-phosphate => CMP + H+ + Phosphatidylglycerophosphate (13-methyltetradecanoyl, iso-C15) | cytosol | 2.7.8.5 | D834_RS0113345 | -
PGPPI15: isopentadecanoyl-Phosphatidylglycerophosphate phosphohydrolase | H2O + Phosphatidylglycerophosphate (13-methyltetradecanoyl, iso-C15) => Phosphatidylglycerol (13-methyltetradecanoyl, iso-C15) + phosphate | cytosol | 3.1.3.27 | D834_RS0107600 or D834_RS0102500 | -
PSSAI15: isopentadecanoyl-CDPdiacylglycerol-serine O-phosphatidyltransferase | CDP-1,2-diisopentadecanoylglycerol (13-methyl-tetradecanoyl, iso-C15) + L-serine => CMP + H+ + Phosphatidylserine (13-methyl-tetradecanoyl, iso-C15) | cytosol | 2.7.8.8 | D834_RS0104375 | -
PSDI15: isopentadecanoyl-phosphatidylserine decarboxylase | H+ + Phosphatidylserine (13-methyl-tetradecanoyl, iso-C15) => CO2 + Phosphatidylethanolamine (13-methyl-tetradecanoyl, iso-C15) | cytosol | 4.1.1.65 | D834_RS0121415 | -
G3PATI16: isohexadecanoyl-glycerol-3-phosphate O-acyltransferase | Glycerol 3-phosphate + H+ + fa6coa,Iso-C16:0 CoA Isohexadecanoyl-CoA => 1-isohexadecanoyl-sn-glycerol 3-phosphate (14-methyl-pentadecanoyl, iso-C16) + CoA | cytosol | 2.3.1.15 | D834_RS0115455 or (D834_RS0116470 and D834_RS0114380) | -
ACOAAGPATI16: isohexadecanoyl-1-acylglycerol-3-phosphate O-acyltransferase | 1-isohexadecanoyl-sn-glycerol 3-phosphate (14-methyl-pentadecanoyl, iso-C16) + fa6coa,Iso-C16:0 CoA Isohexadecanoyl-CoA => CoA + H+ + 1,2-diisohexadecanoyl-sn-glycerol 3-phosphate (14-methyl-pentadecanoyl, iso-C16) | cytosol | 2.3.1.51 | D834_RS0114575 | -
DASYNI16: isohexadecanoyl-phosphatidate cytidylyltransferase | CTP + H+ + 1,2-diisohexadecanoyl-sn-glycerol 3-phosphate (14-methyl-pentadecanoyl, iso-C16) => CDP-1,2-diisohexadecanoylglycerol (14-methyl-pentadecanoyl, iso-C16) + Diphosphate | cytosol | 2.7.7.41 | D834_RS0105615 | -
PGSAI16: isohexadecanoyl-CDPdiacylglycerolsn-glycerol-3-phosphate 3-phosphatidyltransferase | CDP-1,2-diisohexadecanoylglycerol (14-methyl-pentadecanoyl, iso-C16) + Glycerol 3-phosphate => CMP + H+ + Phosphatidylglycerophosphate (14-methylpentadecanoyl, iso-C16) | cytosol | 2.7.8.5 | D834_RS0113345 | -
PGPPI16: isohexadecanoyl-Phosphatidylglycerophosphate phosphohydrolase | H2O + Phosphatidylglycerophosphate (14-methylpentadecanoyl, iso-C16) => Phosphatidylglycerol (14-methylpentadecanoyl, iso-C16) + phosphate | cytosol | 3.1.3.27 | D834_RS0107600 or D834_RS0102500 | -
PSSAI16: isohexadecanoyl-CDPdiacylglycerol-serine O-phosphatidyltransferase | CDP-1,2-diisohexadecanoylglycerol (14-methyl-pentadecanoyl, iso-C16) + L-serine => CMP + H+ + Phosphatidylserine (14-methyl-pentadecanoyl, iso-C16) | cytosol | 2.7.8.8 | D834_RS0104375 | -
PSDI16: isohexadecanoyl-phosphatidylserine decarboxylase | H+ + Phosphatidylserine (14-methyl-pentadecanoyl, iso-C16) => CO2 + Phosphatidylethanolamine (14-methyl-pentadecanoyl, iso-C16) | cytosol | 4.1.1.65 | D834_RS0121415 | -
G3PATI17: isoheptadecanoyl-glycerol-3-phosphate O-acyltransferase | Glycerol 3-phosphate + fa11coa, Iso-C17:0 CoA Isoheptadecanoyl-CoA => 1-isoheptadecanoyl-sn-glycerol 3-phosphate (15-methyl-hexadecanoyl, iso-C17) + CoA | cytosol | 2.3.1.15 | D834_RS0115455 or (D834_RS0116470 and D834_RS0114380) | -
ACOAAGPATI17: isoheptadecanoyl-1-acylglycerol-3-phosphate O-acyltransferase | 1-isoheptadecanoyl-sn-glycerol 3-phosphate (15-methyl-hexadecanoyl, iso-C17) + fa11coa, Iso-C17:0 CoA Isoheptadecanoyl-CoA => CoA + 1,2-diisoheptadecanoyl-sn-glycerol 3-phosphate (15-methyl-hexadecanoyl, iso-C17) | cytosol | 2.3.1.51 | D834_RS0114575 | -
DASYNI17: isoheptadecanoyl-phosphatidate cytidylyltransferase | CTP + H+ + 1,2-diisoheptadecanoyl-sn-glycerol 3-phosphate (15-methyl-hexadecanoyl, iso-C17) => CDP-1,2-diisoheptadecanoylglycerol (15-methyl-hexadecanoyl, iso-C17) + Diphosphate | cytosol | 2.7.7.41 | D834_RS0105615 | -
PGSAI17: isoheptadecanoyl-CDPdiacylglycerolsn-glycerol-3-phosphate 3-phosphatidyltransferase | CDP-1,2-diisoheptadecanoylglycerol (15-methyl-hexadecanoyl, iso-C17) + Glycerol 3-phosphate => CMP + H+ + Phosphatidylglycerophosphate (15-methyl-hexadecanoyl, iso-C17) | cytosol | 2.7.8.5 | D834_RS0113345 | -
PGPPI17: isoheptadecanoyl-Phosphatidylglycerophosphate phosphohydrolase | H2O + Phosphatidylglycerophosphate (15-methyl-hexadecanoyl, iso-C17) => Phosphatidylglycerol (15-methyl-hexadecanoyl, iso-C17) + phosphate | cytosol | 3.1.3.27 | D834_RS0107600 or D834_RS0102500 | -
PSSAI17: isoheptadecanoyl-CDPdiacylglycerol-serine O-phosphatidyltransferase | CDP-1,2-diisoheptadecanoylglycerol (15-methyl-hexadecanoyl, iso-C17) + L-serine => CMP + H+ + Phosphatidylserine (15-methyl-hexadecanoyl, iso-C17) | cytosol | 2.7.8.8 | D834_RS0104375 | -
PSDI17: isoheptadecanoyl-phosphatidylserine decarboxylase | H+ + Phosphatidylserine (15-methyl-hexadecanoyl, iso-C17) => CO2 + Phosphatidylethanolamine (15-methyl-hexadecanoyl, iso-C17) | cytosol | 4.1.1.65 | D834_RS0121415 | -
G3PCT: glycerol-3-phosphate cytidylyltransferase | CTP + Glycerol 3-phosphate + H+ => CDPglycerol + Diphosphate | cytosol | 2.7.7.39 | D834_RS0120630 | -
G3PD1: Glycerol-3-Phosphate Dehydrogenase (NAD) | Glycerol 3-phosphate + NAD+ <=> Dihydroxyacetone phosphate + H+ + NADH | cytosol | 1.1.1.94 | D834_RS0118270 | -
ALKP: Alkaline Phosphatase | Dihydroxyacetone phosphate + H2O => glycerone + phosphate | cytosol | 3.1.3.1 | D834_RS0107775 | -
G3PD2: glycerol-3-phosphate dehydrogenase (NADP) | Glycerol 3-phosphate + NADP+ => Dihydroxyacetone phosphate + H+ + NADPH | cytosol | 1.1.1.94 | D834_RS0118270 | -
G3PD5: glycerol-3-phosphate dehydrogenase (ubiquinone-8) | Glycerol 3-phosphate + Ubiquinone-8 => Dihydroxyacetone phosphate + Ubiquinol-8 | cytosol | 1.1.99.5 | D834_RS0110885 or (D834_RS0101175 and D834_RS0101170) | -
G3PD6: glycerol-3-phosphate dehydrogenase (menaquinone-8) | Glycerol 3-phosphate + Menaquinone 8 => Dihydroxyacetone phosphate + Menaquinol 8 | cytosol | 1.1.99.5 | D834_RS0110885 or (D834_RS0101175 and D834_RS0101170) | -
G3PD7: glycerol-3-phosphate dehydrogenase (demethylmenaquinone-8) | 2-Demethylmenaquinone 8 + Glycerol 3-phosphate => 2-Demethylmenaquinol 8 + Dihydroxyacetone phosphate | cytosol | 1.1.99.5 | D834_RS0110885 or (D834_RS0101170 and D834_RS0101175) | -
G3PD8i: glycerol 3 phosphate dehydrogenase FAD irreversible | FAD + Glycerol 3-phosphate => Dihydroxyacetone phosphate + FADH2 | cytosol | - | D834_RS0101175 or D834_RS0110885 or D834_RS0101170 | -
PSSA140: Phosphatidylserine syntase (n-C14:0) | CDP-1,2-ditetradecanoylglycerol + L-serine => CMP + H+ + phosphatidylserine (ditetradecanoyl, n-C14:0) | cytosol | 2.7.8.8 | D834_RS0104375 | -
PSD140: Phosphatidylserine decarboxylase (n-C14:0) | H+ + phosphatidylserine (ditetradecanoyl, n-C14:0) => CO2 + phosphatidylethanolamine (ditetradecanoyl, n-C14:0) | cytosol | 4.1.1.65 | D834_RS0121415 | -
CHCOAL: 6-carboxyhexanoate-CoA ligase | ATP + CoA + Pimelate => AMP + Pimeloyl-CoA + Diphosphate | cytosol | 6.2.1.14 | - | -
DAGK120: diacylglycerol kinase (n-C12:0) | 1,2-Diacyl-sn-glycerol (didodecanoyl, n-C12:0) + ATP => ADP + H+ + 1,2-didodecanoyl-sn-glycerol 3-phosphate | cytosol | 2.7.1.107 | D834_RS0115460 | -
DAGK140: diacylglycerol kinase (n-C14:0) | 1,2-Diacyl-sn-glycerol (ditetradecanoyl, n-C14:0) + ATP => ADP + H+ + 1,2-ditetradecanoyl-sn-glycerol 3-phosphate | cytosol | 2.7.1.107 | D834_RS0115460 | -
DAGK141: diacylglycerol kinase (n-C14:1) | 1,2-Diacyl-sn-glycerol (ditetradec-7-enoyl, n-C14:1) + ATP => ADP + H+ + 1,2-ditetradec-7-enoyl-sn-glycerol 3-phosphate | cytosol | 2.7.1.107 | D834_RS0115460 | -
DAGK160: diacylglycerol kinase (n-C16:0) | 1,2-Diacyl-sn-glycerol (dihexadecanoyl, n-C16:0) + ATP => ADP + H+ + 1,2-dihexadecanoyl-sn-glycerol 3-phosphate | cytosol | 2.7.1.107 | D834_RS0115460 | -
DAGK161: diacylglycerol kinase (n-C16:1) | 1,2-Diacyl-sn-glycerol (dihexadec-9-enoyl, n-C16:1) + ATP => ADP + H+ + 1,2-dihexadec-9-enoyl-sn-glycerol 3-phosphate | cytosol | 2.7.1.107 | D834_RS0115460 | -
DAGK180: diacylglycerol kinase (n-C18:0) | 1,2-Diacyl-sn-glycerol (dioctadecanoyl, n-C18:0) + ATP => ADP + H+ + 1,2-dioctadecanoyl-sn-glycerol 3-phosphate | cytosol | 2.7.1.107 | D834_RS0115460 | -
DAGK181: diacylglycerol kinase (n-C18:1) | 1,2-Diacyl-sn-glycerol (dioctadec-11-enoyl, n-C18:1) + ATP => ADP + H+ + 1,2-dioctadec-11-enoyl-sn-glycerol 3-phosphate | cytosol | 2.7.1.107 | D834_RS0115460 | -
GPDDA1: Glycerophosphodiester Phosphodiesterase (Glycerophosphocholine) | sn-Glycero-3-phosphocholine + H2O => Choline + Glycerol 3-phosphate + H+ | cytosol | 3.1.4.2, 3.1.4.46 | D834_RS0110985 or D834_RS0101160 | -
IAHDGK: anteisoheptadecanoyl-Diacylglycerol kinase | 1,2-Dianteisoheptadecanoyl-sn-glycerol + ATP => ADP + H+ + 1,2-dianteisoheptadecanoyl-sn-glycerol 3-phosphate (14-methyl-hexadecanoyl, anteiso-C17) | cytosol | 2.7.1.107 | D834_RS0115460 | -
IAPDGK: anteisopentadecanoyl-Diacylglycerol kinase | 1,2-Dianteisopentadecanoyl-sn-glycerol + ATP => ADP + H+ + 1,2-dianteisopentadecanoyl-sn-glycerol 3-phosphate (12-methyl-tetradecanoyl, anteiso-C15) | cytosol | 2.7.1.107 | D834_RS0115460 | -
IHDGK: isoheptadecanoyl-Diacylglycerol kinase | 1,2-Diisoheptadecanoyl-sn-glycerol + ATP => ADP + H+ + 1,2-diisoheptadecanoyl-sn-glycerol 3-phosphate (15-methyl-hexadecanoyl, iso-C17) | cytosol | 2.7.1.107 | D834_RS0115460 | -
IHXDGK: isohexadecanoyl-Diacylglycerol kinase | 1,2-Diisohexadecanoyl-sn-glycerol + ATP => ADP + H+ + 1,2-diisohexadecanoyl-sn-glycerol 3-phosphate (14-methyl-pentadecanoyl, iso-C16) | cytosol | 2.7.1.107 | D834_RS0115460 | -
IPDGK: isopentadecanoyl-Diacylglycerol kinase | 1,2-Diisopentadecanoyl-sn-glycerol + ATP => ADP + H+ + 1,2-diisopentadecanoyl-sn-glycerol 3-phosphate (13-methyl-tetradecanoyl, iso-C15) | cytosol | 2.7.1.107 | D834_RS0115460 | -
ITDGK: isotetradecanoyl-Diacylglycerol kinase | 1,2-Diisotetradecanoyl-sn-glycerol + ATP => ADP + H+ + 1,2-diisotetradecanoyl-sn-glycerol 3-phosphate (12-methyl-tridecanoyl, iso-C14) | cytosol | 2.7.1.107 | D834_RS0115460 | -
LPLIPAL1E120: Lysophospholipase L1 (2-acylglycerophosphoethanolamine, n-C12:0) | 1-Acyl-sn-glycero-3-phosphoethanolamine (n-C12:0) + H2O => laurate + sn-Glycero-3-phosphoethanolamine + H+ | cytosol | 3.1.1.5 | D834_RS0117900 | -
GPDDA2: Glycerophosphodiester phosphodiesterase (Glycerophosphoethanolamine) | sn-Glycero-3-phosphoethanolamine + H2O => Ethanolamine + Glycerol 3-phosphate + H+ | cytosol | 3.1.4.46 | D834_RS0110985 or D834_RS0101160 | -
LPLIPAL1E140: Lysophospholipase L1 (2-acylglycerophosphoethanolamine, n-C14:0) | 1-Acyl-sn-glycero-3-phosphoethanolamine (n-C14:0) + H2O => sn-Glycero-3-phosphoethanolamine + H+ + tetradecanoate (n-C14:0) | cytosol | 3.1.1.5 | D834_RS0117900 | -
LPLIPAL1E141: Lysophospholipase L1 (2-acylglycerophosphoethanolamine, n-C14:1) | 1-Acyl-sn-glycero-3-phosphoethanolamine (n-C14:1) + H2O => sn-Glycero-3-phosphoethanolamine + H+ + tetradecenoate (n-C14:1) | cytosol | 3.1.1.5 | D834_RS0117900 | -
LPLIPAL1E160: Lysophospholipase L1 (2-acylglycerophosphoethanolamine, n-C16:0) | 1-Acyl-sn-glycero-3-phosphoethanolamine (n-C16:0) + H2O => sn-Glycero-3-phosphoethanolamine + H+ + Hexadecanoate (n-C16:0) | cytosol | 3.1.1.5 | D834_RS0117900 | -
LPLIPAL1E161: Lysophospholipase L1 (2-acylglycerophosphoethanolamine, n-C16:1) | 1-Acyl-sn-glycero-3-phosphoethanolamine (n-C16:1) + H2O => sn-Glycero-3-phosphoethanolamine + H+ + Hexadecenoate (n-C16:1) | cytosol | 3.1.1.5 | D834_RS0117900 | -
LPLIPAL1E180: Lysophospholipase L1 (2-acylglycerophosphoethanolamine, n-C18:0) | 1-Acyl-sn-glycero-3-phosphoethanolamine (n-C18:0) + H2O => sn-Glycero-3-phosphoethanolamine + H+ + octadecanoate (n-C18:0) | cytosol | 3.1.1.5 | D834_RS0117900 | -
LPLIPAL1E181: Lysophospholipase L1 (2-acylglycerophosphoethanolamine, n-C18:1) | 1-Acyl-sn-glycero-3-phosphoethanolamine (n-C18:1) + H2O => sn-Glycero-3-phosphoethanolamine + H+ + octadecenoate (n-C18:1) | cytosol | 3.1.1.5 | D834_RS0117900 | -
LPLIPAL1G120: Lysophospholipase L1 (2-acylglycerophosphoglycerol, n-C12:0) | 1-Acyl-sn-glycero-3-phosphoglycerol (n-C12:0) + H2O => laurate + Glycerophosphoglycerol + H+ | cytosol | 3.1.1.5 | D834_RS0117900 | -
GPDDA4: Glycerophosphodiester phosphodiesterase (Glycerophosphoglycerol) | Glycerophosphoglycerol + H2O => Glycerol 3-phosphate + Glycerol + H+ | cytosol | 3.1.4.46 | D834_RS0110985 or D834_RS0101160 | -
LPLIPAL1G140: Lysophospholipase L1 (2-acylglycerophosphoglycerol, n-C14:0) | 1-Acyl-sn-glycero-3-phosphoglycerol (n-C14:0) + H2O => Glycerophosphoglycerol + H+ + tetradecanoate (n-C14:0) | cytosol | 3.1.1.5 | D834_RS0117900 | -
LPLIPAL1G141: Lysophospholipase L1 (2-acylglycerophosphoglycerol, n-C14:1) | 1-Acyl-sn-glycero-3-phosphoglycerol (n-C14:1) + H2O => Glycerophosphoglycerol + H+ + tetradecenoate (n-C14:1) | cytosol | 3.1.1.5 | D834_RS0117900 | -
LPLIPAL1G160: Lysophospholipase L1 (2-acylglycerophosphoglycerol, n-C16:0) | 1-Acyl-sn-glycero-3-phosphoglycerol (n-C16:0) + H2O => Glycerophosphoglycerol + H+ + Hexadecanoate (n-C16:0) | cytosol | 3.1.1.5 | D834_RS0117900 | -
LPLIPAL1G161: Lysophospholipase L1 (2-acylglycerophosphoglycerol, n-C16:1) | 1-Acyl-sn-glycero-3-phosphoglycerol (n-C16:1) + H2O => Glycerophosphoglycerol + H+ + Hexadecenoate (n-C16:1) | cytosol | 3.1.1.5 | D834_RS0117900 | -
LPLIPAL1G180: Lysophospholipase L1 (2-acylglycerophosphoglycerol, n-C18:0) | 1-Acyl-sn-glycero-3-phosphoglycerol (n-C18:0) + H2O => Glycerophosphoglycerol + H+ + octadecanoate (n-C18:0) | cytosol | 3.1.1.5 | D834_RS0117900 | -
LPLIPAL1G181: Lysophospholipase L1 (2-acylglycerophosphoglycerol, n-C18:1) | 1-Acyl-sn-glycero-3-phosphoglycerol (n-C18:1) + H2O => Glycerophosphoglycerol + H+ + octadecenoate (n-C18:1) | cytosol | 3.1.1.5 | D834_RS0117900 | -
LPLIPAL2A120: Lysophospholipase L2 (2-acylglycerophosphotidate, n-C12:0) | 2-dodecanoyl-sn-glycerol 3-phosphate + H2O => laurate + Glycerol 3-phosphate + 2 H+ | cytosol | 3.1.1.5 | D834_RS0117900 | -
LPLIPAL2A140: Lysophospholipase L2 (2-acylglycerophosphotidate, n-C14:0) | 2-tetradecanoyl-sn-glycerol 3-phosphate + H2O => Glycerol 3-phosphate + 2 H+ + tetradecanoate (n-C14:0) | cytosol | 3.1.1.5 | D834_RS0117900 | -
LPLIPAL2A141: Lysophospholipase L2 (2-acylglycerophosphotidate, n-C14:1) | 2-tetradec-7-enoyl-sn-glycerol 3-phosphate + H2O => Glycerol 3-phosphate + 2 H+ + tetradecenoate (n-C14:1) | cytosol | 3.1.1.5 | D834_RS0117900 | -
LPLIPAL2A160: Lysophospholipase L2 (2-acylglycerophosphotidate, n-C16:0) | 2-hexadecanoyl-sn-glycerol 3-phosphate + H2O => Glycerol 3-phosphate + 2 H+ + Hexadecanoate (n-C16:0) | cytosol | 3.1.1.5 | D834_RS0117900 | -
LPLIPAL2A161: Lysophospholipase L2 (2-acylglycerophosphotidate, n-C16:1) | 2-hexadec-9-enoyl-sn-glycerol 3-phosphate + H2O => Glycerol 3-phosphate + 2 H+ + Hexadecenoate (n-C16:1) | cytosol | 3.1.1.5 | D834_RS0117900 | -
LPLIPAL2A180: Lysophospholipase L2 (2-acylglycerophosphotidate, n-C18:0) | 2-octadecanoyl-sn-glycerol 3-phosphate + H2O => Glycerol 3-phosphate + 2 H+ + octadecanoate (n-C18:0) | cytosol | 3.1.1.5 | D834_RS0117900 | -
LPLIPAL2A181: Lysophospholipase L2 (2-acylglycerophosphotidate, n-C18:1) | 2-octadec-11-enoyl-sn-glycerol 3-phosphate + H2O => Glycerol 3-phosphate + 2 H+ + octadecenoate (n-C18:1) | cytosol | 3.1.1.5 | D834_RS0117900 | -
LPLIPAL2E120: Lysophospholipase L2 (2-acylglycerophosphoethanolamine, n-C12:0) | 2-Acyl-sn-glycero-3-phosphoethanolamine (n-C12:0) + H2O => laurate + sn-Glycero-3-phosphoethanolamine + H+ | cytosol | 3.1.1.5 | D834_RS0117900 | -
LPLIPAL2E140: Lysophospholipase L2 (2-acylglycerophosphoethanolamine, n-C14:0) | 2-Acyl-sn-glycero-3-phosphoethanolamine (n-C14:0) + H2O => sn-Glycero-3-phosphoethanolamine + H+ + tetradecanoate (n-C14:0) | cytosol | 3.1.1.5 | D834_RS0117900 | -
LPLIPAL2E141: Lysophospholipase L2 (2-acylglycerophosphoethanolamine, n-C14:1) | 2-Acyl-sn-glycero-3-phosphoethanolamine (n-C14:1) + H2O => sn-Glycero-3-phosphoethanolamine + H+ + tetradecenoate (n-C14:1) | cytosol | 3.1.1.5 | D834_RS0117900 | -
LPLIPAL2E160: Lysophospholipase L2 (2-acylglycerophosphoethanolamine, n-C16:0) | 2-Acyl-sn-glycero-3-phosphoethanolamine (n-C16:0) + H2O => sn-Glycero-3-phosphoethanolamine + H+ + Hexadecanoate (n-C16:0) | cytosol | 3.1.1.5 | D834_RS0117900 | -
LPLIPAL2E161: Lysophospholipase L2 (2-acylglycerophosphoethanolamine, n-C16:1) | 2-Acyl-sn-glycero-3-phosphoethanolamine (n-C16:1) + H2O => sn-Glycero-3-phosphoethanolamine + H+ + Hexadecenoate (n-C16:1) | cytosol | 3.1.1.5 | D834_RS0117900 | -
LPLIPAL2E180: Lysophospholipase L2 (2-acylglycerophosphoethanolamine, n-C18:0) | 2-Acyl-sn-glycero-3-phosphoethanolamine (n-C18:0) + H2O => sn-Glycero-3-phosphoethanolamine + H+ + octadecanoate (n-C18:0) | cytosol | 3.1.1.5 | D834_RS0117900 | -
LPLIPAL2E181: Lysophospholipase L2 (2-acylglycerophosphoethanolamine, n-C18:1) | 2-Acyl-sn-glycero-3-phosphoethanolamine (n-C18:1) + H2O => sn-Glycero-3-phosphoethanolamine + H+ + octadecenoate (n-C18:1) | cytosol | 3.1.1.5 | D834_RS0117900 | -
LPLIPAL2G120: Lysophospholipase L2 (2-acylglycerophosphoglycerol, n-C12:0) | 2-Acyl-sn-glycero-3-phosphoglycerol (n-C12:0) + H2O => laurate + Glycerophosphoglycerol + H+ | cytosol | 3.1.1.5 | D834_RS0117900 | -
LPLIPAL2G140: Lysophospholipase L2 (2-acylglycerophosphoglycerol, n-C14:0) | 2-Acyl-sn-glycero-3-phosphoglycerol (n-C14:0) + H2O => Glycerophosphoglycerol + H+ + tetradecanoate (n-C14:0) | cytosol | 3.1.1.5 | D834_RS0117900 | -
LPLIPAL2G141: Lysophospholipase L2 (2-acylglycerophosphoglycerol, n-C14:1) | 2-Acyl-sn-glycero-3-phosphoglycerol (n-C14:1) + H2O => Glycerophosphoglycerol + H+ + tetradecenoate (n-C14:1) | cytosol | 3.1.1.5 | D834_RS0117900 | -
LPLIPAL2G160: Lysophospholipase L2 (2-acylglycerophosphoglycerol, n-C16:0) | 2-Acyl-sn-glycero-3-phosphoglycerol (n-C16:0) + H2O => Glycerophosphoglycerol + H+ + Hexadecanoate (n-C16:0) | cytosol | 3.1.1.5 | D834_RS0117900 | -
LPLIPAL2G161: Lysophospholipase L2 (2-acylglycerophosphoglycerol, n-C16:1) | 2-Acyl-sn-glycero-3-phosphoglycerol (n-C16:1) + H2O => Glycerophosphoglycerol + H+ + Hexadecenoate (n-C16:1) | cytosol | 3.1.1.5 | D834_RS0117900 | -
LPLIPAL2G180: Lysophospholipase L2 (2-acylglycerophosphoglycerol, n-C18:0) | 2-Acyl-sn-glycero-3-phosphoglycerol (n-C18:0) + H2O => Glycerophosphoglycerol + H+ + octadecanoate (n-C18:0) | cytosol | 3.1.1.5 | D834_RS0117900 | -
LPLIPAL2G181: Lysophospholipase L2 (2-acylglycerophosphoglycerol, n-C18:1) | 2-Acyl-sn-glycero-3-phosphoglycerol (n-C18:1) + H2O => Glycerophosphoglycerol + H+ + octadecenoate (n-C18:1) | cytosol | 3.1.1.5 | D834_RS0117900 | -